One subsystem of Path2Models BMID000000141041, a genome-scale metabolic model of Scheffersomyces stipitis (strain ATCC 58785 / CBS 6054 / NBRC 10063 / NRRL Y-11545): 1 reaction and 4 genes.
The model assigns no subsystems; reactions are grouped by the KEGG pathway of their KEGG reaction, so a group may be only a fragment of its pathway. Arrows are two-way because the pipeline did not curate directions.

1. salicylate,NADH:oxygen oxidoreductase (1-hydroxylating, decarboxylating), EC 1.14.13.1
   2 H(+) + NADH(2-) + salicylate + dioxygen ⇌ CO(2) + catechol + H2O + NAD(+)  (intracellular)
   Genes: NHG3 or NHG1.1 or NHG2 or NHG1.2

Subsystem: Dioxin degradation